KBase model GCF_000270145.1: Citrate cycle (TCA cycle)
Organism: Streptococcus gallolyticus subsp. gallolyticus ATCC 43143
6 reactions and 3 genes.
The model file names no subsystems; reactions are grouped by the subsystem or pathway that their identifiers have in BiGG, VMH, KEGG or MetaCyc, so a group may be only a fragment of its pathway.

1. Isocitrate:NADP+ oxidoreductase (decarboxylating) (rxn01387_c0), EC 1.1.1.42
   NADP + Isocitrate ⇌ NADPH + H+ + Oxalosuccinate  (cytosol)
   Genes: SGGB_RS03740

2. oxalosuccinate carboxy-lyase (2-oxoglutarate-forming) (rxn00199_c0), EC 1.1.1.42, 4.1.1.-
   H+ + Oxalosuccinate → CO2 + 2-Oxoglutarate  (cytosol)
   Genes: SGGB_RS03740

3. isocitrate hydro-lyase (cis-aconitate-forming) (rxn01388_c0), EC 4.2.1.3
   Isocitrate ⇌ H2O + cis-Aconitate  (cytosol)
   Genes: SGGB_RS03730

4. citrate hydro-lyase (cis-aconitate-forming) (rxn00974_c0), EC 4.2.1.3, 4.2.1.4
   Citrate ⇌ H2O + cis-Aconitate  (cytosol)
   Genes: SGGB_RS03730

5. acetyl-CoA:oxaloacetate C-acetyltransferase (thioester-hydrolysing) (rxn00256_c0), EC 2.3.3.1, 2.3.3.16, 2.3.3.3
   H2O + Acetyl-CoA + Oxaloacetate → CoA + H+ + Citrate  (cytosol)
   Genes: SGGB_RS03735

6. Succinate:CoA ligase (ADP-forming) (rxn00285_c0), EC 6.2.1.5
   ATP + CoA + Succinate → ADP + Phosphate + Succinyl-CoA  (cytosol)

Genes: SGGB_RS03740, SGGB_RS03730, SGGB_RS03735